PWY-8148 in an organism or community that the file does not name
Subsystem of TRUNC_100 (petemeng/metagenomics-best-practices), a genome-scale metabolic model of an organism or community that the file does not name. It holds 6 reactions and 1 gene.

1. ATP:NAD+ 2'-phosphotransferase, EC 2.7.1.23
   ATP + NAD => H+ + ADP + NADP  (cytosol)
   Genes: TRUNC_100__k141_50134_44

2. NAD kinase (GTP), EC 2.7.1.23
   NAD + GTP => H+ + NADP + GDP  (cytosol)
   Genes: TRUNC_100__k141_50134_44

3. NAD kinase (dATP), EC 2.7.1.23
   NAD + dATP => H+ + NADP + dADP  (cytosol)
   Genes: TRUNC_100__k141_50134_44

4. NAD kinase (dGTP), EC 2.7.1.23
   NAD + dGTP => H+ + NADP + dGDP  (cytosol)
   Genes: TRUNC_100__k141_50134_44

5. NAD kinase (dCTP), EC 2.7.1.23
   NAD + dCTP => H+ + NADP + dCDP  (cytosol)
   Genes: TRUNC_100__k141_50134_44

6. NAD kinase (dTTP), EC 2.7.1.23
   NAD + TTP => H+ + NADP + dTDP  (cytosol)
   Genes: TRUNC_100__k141_50134_44